515619.6.PATRIC.KEGGprot.bhi (csbl/cdifficile_diet_interactions): Monoterpenoid biosynthesis
Organism: an organism or community that the file does not name
4 reactions and 1 gene.
The model file names no subsystems; reactions are grouped by the subsystem or pathway that their identifiers have in BiGG, VMH, KEGG or MetaCyc, so a group may be only a fragment of its pathway.

reaction | equation | compartment | EC | gene rule | PMID
(-)-Limonene,NADPH:oxygen oxidoreductase (6-hydroxylating) | Limonene + NADPH + O2 + H+ => (-)-trans-Carveol + H2O + NADP | cytosol | 1.14.13.48 | ag:AAC25032 | -
Carveol Dehydrogenase | NADP + (-)-trans-Carveol <=> Carvol + NADPH + H+ | cytosol | 1.1.1.243 | ag:AAC25032 | -
(-)-Limonene,NADPH:oxygen oxidoreductase (7-hydroxylating) | NADPH + O2 + H+ + Limonene => Perillyl alcohol + H2O + NADP | cytosol | 1.14.13.49 | ag:AAC25032 | -
Geranyl-Diphosphate Diphosphate-Lyase [Cyclizing, (-)-Endo-Fenchol-Forming] | H2O + Geranyldiphosphate <=> Fenchyl alcohol + PPi + H+ | cytosol | 4.2.3.10 | - | -